Metabolic pathways - Gemella haemolysans (part 2 of 3)
KEGG pathway gha01100
Organism: Gemella haemolysans (Prokaryotes > Bacteria > Bacilli > Gemella)
Projected from a reference pathway through KEGG orthologs, so not all of it need apply to this organism.
Only part of this genome's gene assignments is listed here.

Guanine ribonucleotide biosynthesis, IMP => GDP,GTP (module M00050, partly present):
1. IMP <=> Xanthosine 5'-phosphate. IMP + NAD+ + H2O <=> Xanthosine 5'-phosphate + NADH + H+ (R01130, EC 1.1.1.205). Catalysed by IMP dehydrogenase: guaB (NCTC10459_01517).
2. Xanthosine 5'-phosphate <=> GMP. ATP + Xanthosine 5'-phosphate + Ammonia <=> AMP + Diphosphate + GMP (R01230, EC 6.3.5.2). Catalysed by GMP synthase (glutamine-hydrolysing): guaA (NCTC10459_00150). Alternatively: ATP + Xanthosine 5'-phosphate + L-Glutamine + H2O <=> AMP + Diphosphate + GMP + L-Glutamate (R01231, EC 6.3.5.2). Catalysed by GMP synthase (glutamine-hydrolysing): guaA.
3. GMP <=> GDP. ATP + GMP <=> ADP + GDP (R00332, EC 2.7.4.8). Catalysed by guanylate kinase: gmk (NCTC10459_00647).
4. GDP <=> GTP. Reaction R00330.

Deoxyribonucleotide biosynthesis, ADP/GDP/CDP/UDP => dATP/dGTP/dCTP/dUTP (module M00053, partly present):
1. ADP <=> dADP. dADP + Thioredoxin disulfide + H2O <=> Thioredoxin + ADP (R02017, EC 1.17.4.1). Catalysed by ribonucleoside-diphosphate reductase alpha chain: nrdE (NCTC10459_00298); ribonucleoside-diphosphate reductase beta chain: nrdF (NCTC10459_00299).
2. dADP <=> dATP. Reaction R01137.
3. New starting compound: GDP <=> dGDP. dGDP + Thioredoxin disulfide + H2O <=> GDP + Thioredoxin (R02019, EC 1.17.4.1). Catalysed by ribonucleoside-diphosphate reductase alpha chain: nrdE; ribonucleoside-diphosphate reductase beta chain: nrdF.
4. dGDP <=> dGTP. Reaction R01857.
5. New starting compound: CDP <=> dCDP. dCDP + Thioredoxin disulfide + H2O <=> Thioredoxin + CDP (R02024, EC 1.17.4.1). Catalysed by ribonucleoside-diphosphate reductase alpha chain: nrdE; ribonucleoside-diphosphate reductase beta chain: nrdF.
6. dCDP <=> dCTP. Reaction R02326.
7. New starting compound: UDP <=> dUDP. dUDP + Thioredoxin disulfide + H2O <=> Thioredoxin + UDP (R02018, EC 1.17.4.1). Catalysed by ribonucleoside-diphosphate reductase alpha chain: nrdE; ribonucleoside-diphosphate reductase beta chain: nrdF.
8. dUDP <=> dUTP. Reaction R02331.

Adenine ribonucleotide biosynthesis, IMP => ADP,ATP (module M00049, partly present):
1. IMP <=> N6-(1,2-Dicarboxyethyl)-AMP. GTP + IMP + L-Aspartate <=> GDP + Orthophosphate + N6-(1,2-Dicarboxyethyl)-AMP (R01135, EC 6.3.4.4). Catalysed by adenylosuccinate synthase: purA (NCTC10459_00804).
2. N6-(1,2-Dicarboxyethyl)-AMP <=> AMP. N6-(1,2-Dicarboxyethyl)-AMP <=> Fumarate + AMP (R01083, EC 4.3.2.2). Catalysed by adenylosuccinate lyase: purB.
3. AMP <=> ADP. ATP + AMP <=> 2 ADP (R00127, EC 2.7.4.3). Catalysed by adenylate kinase: adk (NCTC10459_01612).
4. ADP <=> ATP. Reaction R00331.

Pyrimidine ribonucleotide biosynthesis, UMP => UDP/UTP,CDP/CTP (module M00052, partly present):
1. UMP <=> UDP. ATP + UMP <=> ADP + UDP (R00158, EC 2.7.4.22). Catalysed by uridylate kinase: pyrH (NCTC10459_00946).
2. UDP <=> UTP. Reaction R00156.
3. UTP <=> CTP. ATP + UTP + Ammonia <=> ADP + Orthophosphate + CTP (R00571, EC 6.3.4.2). Catalysed by CTP synthase: pyrG (NCTC10459_00434). Alternatively: ATP + UTP + L-Glutamine + H2O <=> ADP + Orthophosphate + CTP + L-Glutamate (R00573, EC 6.3.4.2). Catalysed by CTP synthase: pyrG.
4. CTP <=> CDP. Reaction R00570.

Cysteine biosynthesis, methionine => cysteine (module M00609, partly present):
1. L-Methionine <=> S-Adenosyl-L-methionine. Orthophosphate + Diphosphate + S-Adenosyl-L-methionine <=> ATP + L-Methionine + H2O (R00177, EC 2.5.1.6). Catalysed by S-adenosylmethionine synthetase: metK (NCTC10459_00462).
2. S-Adenosyl-L-methionine <=> S-Adenosyl-L-homocysteine. Reaction R10404.
3. S-Adenosyl-L-homocysteine <=> S-Ribosyl-L-homocysteine. S-Adenosyl-L-homocysteine + H2O <=> S-Ribosyl-L-homocysteine + Adenine (R00194, EC 3.2.2.9). Catalysed by adenosylhomocysteine nucleosidase: mtnN (NCTC10459_01436).
4. S-Ribosyl-L-homocysteine <=> L-Homocysteine. S-Ribosyl-L-homocysteine <=> (S)-4,5-Dihydroxypentane-2,3-dione + L-Homocysteine (R01291, EC 4.4.1.21). Catalysed by S-ribosylhomocysteine lyase: luxS (NCTC10459_01161).
5. L-Homocysteine <=> L-Cystathionine. Reaction R10305.
6. L-Cystathionine <=> L-Cysteine. Reaction R01001.

Pyrimidine deoxyribonucleotide biosynthesis, UDP => dTTP (module M00938, partly present):
1. UDP <=> dUDP. Reaction R02018 (nrdE, nrdF), as in step 7 of module M00053.
2. dUDP <=> dUTP. Reaction R02331.
3. dUTP <=> dUMP. Reaction R02100.
4. dUMP <=> dTMP. dUMP + 5,10-Methylenetetrahydrofolate <=> Dihydrofolate + dTMP (R02101, EC 2.1.1.45). Catalysed by thymidylate synthase: thyA (NCTC10459_00853).
5. dTMP <=> dTDP. ATP + dTMP <=> ADP + dTDP (R02094, EC 2.7.4.9). Catalysed by dTMP kinase: tmk_1 (NCTC10459_00718), tmk_2 (NCTC10459_01368).
6. dTDP <=> dTTP. Reaction R02093.

Glutathione biosynthesis, glutamate => glutathione (module M00118, partly present):
1. L-Glutamate <=> gamma-L-Glutamyl-L-cysteine. ATP + L-Glutamate + L-Cysteine <=> ADP + Orthophosphate + gamma-L-Glutamyl-L-cysteine (R00894, EC 6.3.2.2). Catalysed by glutamate---cysteine ligase: gshAB (NCTC10459_01458).
2. gamma-L-Glutamyl-L-cysteine <=> Glutathione. ATP + gamma-L-Glutamyl-L-cysteine + Glycine <=> ADP + Orthophosphate + Glutathione (R00497, EC 6.3.2.3). Catalysed by glutamate---cysteine ligase / glutathione synthase: gshAB.

C4-dicarboxylic acid cycle, NADP - malic enzyme type (module M00172, partly present):
1. Phosphoenolpyruvate <=> Oxaloacetate. Orthophosphate + Oxaloacetate <=> H2O + Phosphoenolpyruvate + CO2 (R00345, EC 4.1.1.31). Catalysed by phosphoenolpyruvate carboxylase: ppc (NCTC10459_01082).
2. Oxaloacetate <=> (S)-Malate. Reaction R00343.
3. (S)-Malate <=> Pyruvate + CO2. Reaction R00216.
4. Pyruvate <=> Phosphoenolpyruvate. ATP + Pyruvate + Orthophosphate <=> AMP + Phosphoenolpyruvate + Diphosphate (R00206, EC 2.7.9.1). Catalysed by pyruvate, orthophosphate dikinase: ppdK (NCTC10459_01343).

Glycogen degradation, glycogen => glucose-6P (module M00855, partly present):
1. Starch <=> D-Glucose 1-phosphate. Starch + Orthophosphate <=> Amylose + D-Glucose 1-phosphate (R02111, EC 2.4.1.1). Catalysed by glycogen phosphorylase: malP_1 (NCTC10459_01076), malP_2 (NCTC10459_01336); 4-alpha-glucanotransferase: malQ (NCTC10459_01337).
2. D-Glucose 1-phosphate <=> D-Glucose 6-phosphate (R08639, EC 5.4.2.2). Catalysed by phosphoglucomutase: pgcA (NCTC10459_00516).

Guanine ribonucleotide degradation, GMP => Urate (module M00959, partly present):
1. GMP <=> Guanosine. Reaction R01227.
2. Guanosine <=> Guanine. Guanosine + Orthophosphate <=> Guanine + alpha-D-Ribose 1-phosphate (R02147, EC 2.4.2.1). Catalysed by purine-nucleoside phosphorylase: punA (NCTC10459_00137); purine-nucleoside phosphorylase: deoD (NCTC10459_00515); purine-nucleoside/S-methyl-5'-thioadenosine phosphorylase / adenosine deaminase: yfiH (NCTC10459_00116).
3. Guanine <=> Xanthine. Guanine + H2O <=> Xanthine + Ammonia (R01676, EC 3.5.4.3). Catalysed by guanine deaminase: guaD (NCTC10459_01159).
4. Xanthine <=> Urate. Reaction R02103 or R02107.

dTDP-6-deoxy-L-Tal biosynthesis, Glc-1P => dTDP-6-deoxy-L-Tal (module M01022, partly present):
1. D-Glucose 1-phosphate <=> dTDP-glucose. Reaction R02328.
2. dTDP-glucose <=> dTDP-4-oxo-6-deoxy-D-glucose. dTDP-glucose <=> dTDP-4-oxo-6-deoxy-D-glucose + H2O (R06513, EC 4.2.1.46). Catalysed by dTDP-glucose 4,6-dehydratase: rmlB (NCTC10459_00082).
3. dTDP-4-oxo-6-deoxy-D-glucose <=> dTDP-4-dehydro-beta-L-rhamnose (R06514, EC 5.1.3.13). Catalysed by dTDP-4-dehydrorhamnose 3,5-epimerase: rfbC_1 (NCTC10459_00081), rfbC_2 (NCTC10459_00247).
4. dTDP-4-dehydro-beta-L-rhamnose <=> dTDP-6-deoxy-beta-L-talose. Reaction R10190 or R02776.

Further reactions:
  But-2-enoyl-[acyl-carrier protein] <=> Butyryl-[acp]. Butyryl-[acp] + NAD+ <=> But-2-enoyl-[acyl-carrier protein] + NADH + H+ (R04429, EC 1.3.1.9). Catalysed by enoyl-[acyl-carrier protein] reductase II: NCTC10459_00033.
  trans-Hex-2-enoyl-[acp] <=> Hexanoyl-[acp]. Hexanoyl-[acp] + NAD+ <=> trans-Hex-2-enoyl-[acp] + NADH + H+ (R04955, EC 1.3.1.9). Catalysed by enoyl-[acyl-carrier protein] reductase II: NCTC10459_00033.
  trans-Oct-2-enoyl-[acp] <=> Octanoyl-[acp]. Octanoyl-[acp] + NAD+ <=> trans-Oct-2-enoyl-[acp] + NADH + H+ (R04958, EC 1.3.1.9). Catalysed by enoyl-[acyl-carrier protein] reductase II: NCTC10459_00033.
  trans-Dec-2-enoyl-[acp] <=> Decanoyl-[acp]. Decanoyl-[acp] + NAD+ <=> trans-Dec-2-enoyl-[acp] + NADH + H+ (R04961, EC 1.3.1.9). Catalysed by enoyl-[acyl-carrier protein] reductase II: NCTC10459_00033.
  trans-Dodec-2-enoyl-[acp] <=> Dodecanoyl-[acyl-carrier protein]. Dodecanoyl-[acyl-carrier protein] + NAD+ <=> trans-Dodec-2-enoyl-[acp] + NADH + H+ (R04724, EC 1.3.1.9). Catalysed by enoyl-[acyl-carrier protein] reductase II: NCTC10459_00033.
  trans-Tetradec-2-enoyl-[acp] <=> Tetradecanoyl-[acp]. Tetradecanoyl-[acp] + NAD+ <=> trans-Tetradec-2-enoyl-[acp] + NADH + H+ (R04966, EC 1.3.1.9). Catalysed by enoyl-[acyl-carrier protein] reductase II: NCTC10459_00033.
  trans-Hexadec-2-enoyl-[acp] <=> Hexadecanoyl-[acp]. Hexadecanoyl-[acp] + NAD+ <=> trans-Hexadec-2-enoyl-[acp] + NADH + H+ (R04969, EC 1.3.1.9). Catalysed by enoyl-[acyl-carrier protein] reductase II: NCTC10459_00033.
  Hexanoyl-CoA <=> trans-Hex-2-enoyl-CoA. Hexanoyl-CoA + FAD <=> trans-Hex-2-enoyl-CoA + FADH2 (R04751, EC 1.3.8.1). Catalysed by butyryl-CoA dehydrogenase: caiA (NCTC10459_00681).
  3-Oxohexanoyl-CoA <=> Butanoyl-CoA + Acetyl-CoA. Acetyl-CoA + Butanoyl-CoA <=> CoA + 3-Oxohexanoyl-CoA (R01177, EC 2.3.1.9). Catalysed by acetyl-CoA C-acetyltransferase: thlA.
  Butanoyl-CoA <=> Crotonoyl-CoA. Butanoyl-CoA + FAD <=> FADH2 + Crotonoyl-CoA (R01175, EC 1.3.8.1). Catalysed by butyryl-CoA dehydrogenase: caiA.
  Catechol <=> 2-Hydroxymuconate semialdehyde. Catechol + Oxygen <=> 2-Hydroxymuconate semialdehyde (R00816, EC 1.13.11.2). Catalysed by catechol 2,3-dioxygenase: catE (NCTC10459_00193).
  4-Methylcatechol <=> 2-Hydroxy-5-methyl-cis,cis-muconic semialdehyde. 4-Methylcatechol + Oxygen <=> 2-Hydroxy-5-methyl-cis,cis-muconic semialdehyde (R05295, EC 1.13.11.2). Catalysed by catechol 2,3-dioxygenase: catE.
  Succinyl-CoA <=> 2-Oxoglutarate. 2 Reduced ferredoxin + Succinyl-CoA + CO2 + 2 H+ <=> 2 Oxidized ferredoxin + 2-Oxoglutarate + CoA (R01197, EC 1.2.7.11, 1.2.7.3). Catalysed by 2-oxoglutarate/2-oxoacid ferredoxin oxidoreductase subunit alpha: NCTC10459_00479; 2-oxoglutarate/2-oxoacid ferredoxin oxidoreductase subunit beta: porB.
  5'-Methylthioadenosine <=> 5-Methylthio-D-ribose. 5'-Methylthioadenosine + H2O <=> Adenine + 5-Methylthio-D-ribose (R01401, EC 3.2.2.9). Catalysed by adenosylhomocysteine nucleosidase: mtnN.
  5'-Methylthioadenosine <=> S-Methyl-5-thio-D-ribose 1-phosphate. 5'-Methylthioadenosine + Orthophosphate <=> Adenine + S-Methyl-5-thio-D-ribose 1-phosphate (R01402, EC 2.4.2.28). Catalysed by purine-nucleoside/S-methyl-5'-thioadenosine phosphorylase / adenosine deaminase: yfiH.
  3-Methyl-2-oxobutanoic acid <=> L-Valine. L-Valine + 2-Oxoglutarate <=> 3-Methyl-2-oxobutanoic acid + L-Glutamate (R01214, EC 2.6.1.42). Catalysed by branched-chain amino acid aminotransferase: ilvK (NCTC10459_00716).
  (S)-3-Methyl-2-oxopentanoic acid <=> L-Isoleucine. L-Isoleucine + 2-Oxoglutarate <=> (S)-3-Methyl-2-oxopentanoic acid + L-Glutamate (R02199, EC 2.6.1.42). Catalysed by branched-chain amino acid aminotransferase: ilvK.
  D-Fructose 6-phosphate <=> D-Fructose 1,6-bisphosphate. ATP + D-Fructose 6-phosphate <=> ADP + D-Fructose 1,6-bisphosphate (R00756, EC 2.7.1.11). Catalysed by 6-phosphofructokinase 1: pfkA (NCTC10459_01650).
  CTP + D-Ribitol 5-phosphate <=> CDP-ribitol. CTP + D-Ribitol 5-phosphate <=> Diphosphate + CDP-ribitol (R02921, EC 2.7.7.40). Catalysed by D-ribitol-5-phosphate cytidylyltransferase: ispD2_1 (NCTC10459_00072), ispD2_2 (NCTC10459_00102).
  Chorismate <=> Isochorismate (R01717, EC 5.4.4.2). Catalysed by menaquinone-specific isochorismate synthase: NCTC10459_00541.
  D-Glycerate <=> 2-Phospho-D-glycerate. D-Glycerate + ATP <=> 2-Phospho-D-glycerate + ADP (R08572, EC 2.7.1.165). Catalysed by glycerate 2-kinase: glxK (NCTC10459_00919).
  L-Glutamate <=> L-Glutamyl-tRNA(Glu). tRNA(Glu) + L-Glutamate + ATP <=> L-Glutamyl-tRNA(Glu) + Diphosphate + AMP (R05578, EC 6.1.1.24). Catalysed by nondiscriminating glutamyl-tRNA synthetase: gltX (NCTC10459_00757).
  Protoporphyrinogen IX <=> Protoporphyrin. Protoporphyrinogen IX + 3 Oxygen <=> Protoporphyrin + 3 Hydrogen peroxide (R03222, EC 1.3.3.4). Catalysed by protoporphyrinogen/coproporphyrinogen III oxidase: hemY (NCTC10459_00686).
  Protoporphyrin <=> Heme. Protoporphyrin + Fe2+ <=> Heme + 2 H+ (R00310, EC 4.98.1.1). Catalysed by protoporphyrin/coproporphyrin ferrochelatase: hemH1 (NCTC10459_01721).
  Glycine <=> Ammonia. Glycine + Tetrahydrofolate + NAD+ <=> 5,10-Methylenetetrahydrofolate + Ammonia + CO2 + NADH + H+ (R01221, EC 1.4.1.27). Catalysed by dihydrolipoyl dehydrogenase: NCTC10459_01424.
  Uridine <=> alpha-D-Ribose 1-phosphate. Uridine + Orthophosphate <=> Uracil + alpha-D-Ribose 1-phosphate (R01876, EC 2.4.2.2). Catalysed by pyrimidine-nucleoside phosphorylase: pdp (NCTC10459_01143).
  Adenylyl-[sulfur-carrier protein] <=> Thiocarboxy-[sulfur-carrier protein]. [Enzyme]-S-sulfanylcysteine + Adenylyl-[sulfur-carrier protein] + Reduced acceptor <=> AMP + Thiocarboxy-[sulfur-carrier protein] + [Enzyme]-cysteine + Acceptor (R07461, EC 2.8.1.4). Catalysed by tRNA uracil 4-sulfurtransferase: thiI (NCTC10459_00819).
  4-Amino-5-hydroxymethyl-2-methylpyrimidine diphosphate + 2-(2-Carboxy-4-methylthiazol-5-yl)ethyl phosphate <=> Thiamin monophosphate. 4-Amino-5-hydroxymethyl-2-methylpyrimidine diphosphate + 2-(2-Carboxy-4-methylthiazol-5-yl)ethyl phosphate <=> Thiamin monophosphate + Diphosphate + CO2 (R10712, EC 2.5.1.3). Catalysed by thiamine-phosphate pyrophosphorylase: thiE.
  1,4-Dihydroxy-2-naphthoate + all-trans-Polyprenyl diphosphate <=> Demethylmenaquinol. all-trans-Polyprenyl diphosphate + 1,4-Dihydroxy-2-naphthoate <=> Demethylmenaquinol + Diphosphate + CO2 (R10757, EC 2.5.1.74). Catalysed by 1,4-dihydroxy-2-naphthoate polyprenyltransferase: menA (NCTC10459_00325).
  N-Succinyl-LL-2,6-diaminoheptanedioate <=> LL-2,6-Diaminoheptanedioate. N-Succinyl-LL-2,6-diaminoheptanedioate + H2O <=> Succinate + LL-2,6-Diaminoheptanedioate (R02734, EC 3.5.1.18). Catalysed by succinyl-diaminopimelate desuccinylase: NCTC10459_00635.
  Coproporphyrinogen III <=> Coproporphyrin III. Coproporphyrinogen III + 3 Oxygen <=> Coproporphyrin III + 3 Hydrogen peroxide (R04178, EC 1.3.3.15). Catalysed by protoporphyrinogen/coproporphyrinogen III oxidase: hemY.
  Coproporphyrin III <=> Fe-coproporphyrin III. Fe-coproporphyrin III + 2 H+ <=> Coproporphyrin III + Fe2+ (R11329, EC 4.99.1.9). Catalysed by protoporphyrin/coproporphyrin ferrochelatase: hemH1.
  Nicotinate D-ribonucleotide <=> Deamino-NAD+. ATP + Nicotinate D-ribonucleotide <=> Diphosphate + Deamino-NAD+ (R03005, EC 2.7.7.18). Catalysed by nicotinate-nucleotide adenylyltransferase: nadD (NCTC10459_00469).
  Deamino-NAD+ <=> NAD+. ATP + Deamino-NAD+ + Ammonia <=> AMP + Diphosphate + NAD+ (R00189, EC 6.3.1.5). Catalysed by NAD+ synthase: nadE (NCTC10459_00163).
  L-Leucine <=> 4-Methyl-2-oxopentanoate. L-Leucine + 2-Oxoglutarate <=> 4-Methyl-2-oxopentanoate + L-Glutamate (R01090, EC 2.6.1.42). Catalysed by branched-chain amino acid aminotransferase: ilvK.
  D-Fructose 6-phosphate <=> D-Mannose 6-phosphate. D-Mannose 6-phosphate <=> D-Fructose 6-phosphate (R00772, EC 5.3.1.8). Catalysed by mannose-6-phosphate isomerase: gmuF (NCTC10459_01747).
  Anthraniloyl-CoA <=> 2-Methylquinolin-4-ol. Anthraniloyl-CoA + 2 Malonyl-CoA <=> 2-Methylquinolin-4-ol + 3 CO2 + 3 CoA (R12049, EC 2.3.1.-). Catalysed by acyl carrier protein: acpP (NCTC10459_01123).
  Indoleglycerol phosphate <=> Indole. Indoleglycerol phosphate <=> Indole + D-Glyceraldehyde 3-phosphate (R02340, EC 4.2.1.20). Catalysed by tryptophan synthase beta chain: trpB (NCTC10459_01708).
  2-Dehydropantoate <=> (R)-Pantoate. (R)-Pantoate + NADP+ <=> 2-Dehydropantoate + NADPH + H+ (R02472, EC 1.1.1.169). Catalysed by 2-dehydropantoate 2-reductase: panE (NCTC10459_00657).
  5,10-Methylenetetrahydrofolate <=> 5-Methyltetrahydrofolate. 5-Methyltetrahydrofolate + NAD+ <=> 5,10-Methylenetetrahydrofolate + NADH + H+ (R07168, EC 1.5.1.54). Catalysed by methionine synthase / methylenetetrahydrofolate reductase (NADH): metH.
  Adenosine <=> Inosine. Adenosine + H2O <=> Inosine + Ammonia (R01560, EC 3.5.4.4). Catalysed by purine-nucleoside/S-methyl-5'-thioadenosine phosphorylase / adenosine deaminase: yfiH.
  Inosine <=> Hypoxanthine. Inosine + Orthophosphate <=> Hypoxanthine + alpha-D-Ribose 1-phosphate (R01863, EC 2.4.2.1). Catalysed by purine-nucleoside phosphorylase: punA; purine-nucleoside phosphorylase: deoD; purine-nucleoside/S-methyl-5'-thioadenosine phosphorylase / adenosine deaminase: yfiH.
  Thiamin monophosphate <=> Thiamine. Thiamin monophosphate + H2O <=> Thiamine + Orthophosphate (R02135, EC 3.1.3.100). Catalysed by ribosome biogenesis GTPase / thiamine phosphate phosphatase: rsgA (NCTC10459_01073).
  Thiamine <=> Thiamin diphosphate. ATP + Thiamine <=> AMP + Thiamin diphosphate (R00619, EC 2.7.6.2). Catalysed by thiamine pyrophosphokinase: thiN (NCTC10459_01071).
  N-Acetylneuraminate <=> CMP-N-acetylneuraminate. CTP + N-Acetylneuraminate <=> Diphosphate + CMP-N-acetylneuraminate (R01117, EC 2.7.7.43). Catalysed by N-acylneuraminate cytidylyltransferase: neuA (NCTC10459_01449).
  Ammonia <=> L-Glutamine. ATP + L-Glutamate + Ammonia <=> ADP + Orthophosphate + L-Glutamine (R00253, EC 6.3.1.2). Catalysed by glutamine synthetase: glnA (NCTC10459_00630).
  Indoleglycerol phosphate <=> L-Tryptophan. L-Serine + Indoleglycerol phosphate <=> L-Tryptophan + D-Glyceraldehyde 3-phosphate + H2O (R02722, EC 4.2.1.20). Catalysed by tryptophan synthase beta chain: trpB.
  Propanoyl-CoA <=> Propenoyl-CoA. Electron-transferring flavoprotein + Propanoyl-CoA <=> Reduced electron-transferring flavoprotein + Propenoyl-CoA (R04432, EC 1.3.8.1). Catalysed by butyryl-CoA dehydrogenase: caiA.
  O-Phospho-L-homoserine <=> L-Threonine. O-Phospho-L-homoserine + H2O <=> L-Threonine + Orthophosphate (R01466, EC 4.2.3.1). Catalysed by threonine synthase: thrC (NCTC10459_00331).
  Reduced FMN <=> FMN. Reduced FMN + NAD+ <=> FMN + NADH + H+ (R05705, EC 1.5.1.39). Catalysed by FMN reductase [NAD(P)H]: nfrA2 (NCTC10459_00998).
  L-Serine <=> Pyruvate. L-Serine <=> Pyruvate + Ammonia (R00220, EC 4.3.1.17). Catalysed by L-serine dehydratase: sdhA (NCTC10459_01127), sdhB (NCTC10459_01128).
  S-Adenosyl-L-methionine <=> S-Adenosyl-L-homocysteine. S-Adenosyl-L-methionine + DNA cytosine <=> S-Adenosyl-L-homocysteine + 5-Methylcytosine in DNA (R04858, EC 2.1.1.37). Catalysed by DNA (cytosine-5)-methyltransferase 1: haeIIIM (NCTC10459_01061).
  Dihydrolipoylprotein <=> Lipoylprotein. Dihydrolipoylprotein + NAD+ <=> Lipoylprotein + NADH + H+ (R03815, EC 1.8.1.4). Catalysed by dihydrolipoyl dehydrogenase: NCTC10459_01424.
  1-Acyl-sn-glycerol 3-phosphate <=> Phosphatidate. Phosphatidate + CoA <=> 1-Acyl-sn-glycerol 3-phosphate + Acyl-CoA (R02241, EC 2.3.1.51). Catalysed by 1-acyl-sn-glycerol-3-phosphate acyltransferase: plsC (NCTC10459_00816).
  Chorismate <=> Prephenate (R01715, EC 5.4.99.5). Catalysed by chorismate mutase: NCTC10459_01291.
  alpha-D-Glucose 6-phosphate <=> D-Glucose 1-phosphate. D-Glucose 1-phosphate <=> alpha-D-Glucose 6-phosphate (R00959, EC 5.4.2.2). Catalysed by phosphoglucomutase: pgcA.
  Dihydrolipoylprotein <=> Enzyme N6-(dihydrolipoyl)lysine. Dihydrolipoylprotein + Lipoyl-carrier protein E2 <=> Glycine cleavage system H + Enzyme N6-(dihydrolipoyl)lysine (R12432, EC 2.3.1.204). Catalysed by lipoyl-[GcvH]:protein N-lipoyltransferase: lipL (NCTC10459_00992).
  UDP-2-acetamido-4-dehydro-2,6-dideoxyglucose <=> UDP-2-acetamido-4-amino-2,4,6-trideoxy-D-galactose. UDP-2-acetamido-4-dehydro-2,6-dideoxyglucose + L-Glutamate <=> UDP-2-acetamido-4-amino-2,4,6-trideoxy-D-galactose + 2-Oxoglutarate (R13442, EC 2.6.1.-). Catalysed by UDP-4-amino-4,6-dideoxy-N-acetyl-beta-L-altrosamine / UDP-2-acetamido-4-dehydro-2,6-dideoxyglucose transaminase: arnB (NCTC10459_00095).
  UDP-N-acetyl-alpha-D-glucosamine <=> UDP-N-acetyl-D-mannosamine (R00420, EC 5.1.3.14). Catalysed by UDP-N-acetylglucosamine 2-epimerase (non-hydrolysing): mnaA (NCTC10459_00061).
  D-Ribose 5-phosphate <=> 5-Phospho-alpha-D-ribose 1-diphosphate. ATP + D-Ribose 5-phosphate <=> AMP + 5-Phospho-alpha-D-ribose 1-diphosphate (R01049, EC 2.7.6.1). Catalysed by ribose-phosphate pyrophosphokinase: prs (NCTC10459_01157).
  2-Oxoadipate <=> Glutaryl-CoA. 2-Oxoadipate + CoA + NAD+ <=> Glutaryl-CoA + CO2 + NADH + H+ (R01933, EC 1.2.1.-). Catalysed by dihydrolipoyl dehydrogenase: NCTC10459_01424.
  (2E)-Octadecenoyl-[acp] <=> Octadecanoyl-[acyl-carrier protein]. (2E)-Octadecenoyl-[acp] + NADH + H+ <=> Octadecanoyl-[acyl-carrier protein] + NAD+ (R07765, EC 1.3.1.9). Catalysed by enoyl-[acyl-carrier protein] reductase II: NCTC10459_00033.
  Octanoic acid <=> [Lipoyl-carrier protein E2]-N6-octanoyl-L-lysine. ATP + Octanoic acid + Lipoyl-carrier protein E2 <=> [Lipoyl-carrier protein E2]-N6-octanoyl-L-lysine + AMP + Diphosphate (R12429, EC 6.3.1.20). Catalysed by lipoate---protein ligase: lplJ_1 (NCTC10459_00022), lplJ_2 (NCTC10459_00024), lplJ_3 (NCTC10459_01419).
  CoA <=> Acyl-carrier protein. CoA + Apo-[acyl-carrier protein] <=> Adenosine 3',5'-bisphosphate + Acyl-carrier protein (R01625, EC 2.7.8.7). Catalysed by holo-[acyl-carrier protein] synthase: acpS (NCTC10459_00753).
  Propanoyl-CoA <=> Propanoyl phosphate. Propanoyl-CoA + Orthophosphate <=> Propanoyl phosphate + CoA (R00921, EC 2.3.1.8). Catalysed by phosphate acetyltransferase: pta.
  L-Glutamate <=> L-Glutamine. L-Glutamine + H2O <=> L-Glutamate + Ammonia (R00256, EC 6.3.5.5). Catalysed by carbamoyl-phosphate synthase large subunit: carB; carbamoyl-phosphate synthase small subunit: carA.
  L-Glutamate <=> D-Glutamate (R00260, EC 5.1.1.3). Catalysed by glutamate racemase: murI (NCTC10459_00870), NCTC10459_00993.
  2-Oxoglutarate <=> L-Glutamate. L-Glutamate + NAD+ + H2O <=> 2-Oxoglutarate + Ammonia + NADH + H+ (R00243, EC 1.4.1.2). Catalysed by glutamate dehydrogenase: NCTC10459_01323.
  Glycolaldehyde <=> Glycolate. Glycolaldehyde + NAD+ + H2O <=> Glycolate + NADH + H+ (R01333, EC 1.2.1.21). Catalysed by lactaldehyde dehydrogenase / glycolaldehyde dehydrogenase: aldA (NCTC10459_01510).
  (R)-Lactate <=> Methylglyoxal. (R)-Lactate <=> Methylglyoxal + H2O (R09796, EC 4.2.1.130). Catalysed by D-lactate dehydratase / protein deglycase: hchA (NCTC10459_00603).
  Methylglyoxal <=> Pyruvate. Methylglyoxal + NAD+ + H2O <=> Pyruvate + NADH + H+ (R00203, EC 1.2.1.22). Catalysed by lactaldehyde dehydrogenase / glycolaldehyde dehydrogenase: aldA.
  Pyruvate <=> Acetyl-CoA. Acetyl-CoA + Formate <=> CoA + Pyruvate (R00212, EC 2.3.1.54). Catalysed by formate C-acetyltransferase: pflB (NCTC10459_00558).
  Pyruvate <=> (S)-Lactate. (S)-Lactate + NAD+ <=> Pyruvate + NADH + H+ (R00703, EC 1.1.1.27). Catalysed by L-lactate dehydrogenase: ldhP (NCTC10459_00005).
  Pyruvate <=> (R)-Lactate. (R)-Lactate + NAD+ <=> Pyruvate + NADH + H+ (R00704, EC 1.1.1.28). Catalysed by D-lactate dehydrogenase: NCTC10459_01541.
  Pyruvate <=> L-Cysteine. L-Cysteine + H2O <=> Hydrogen sulfide + Pyruvate + Ammonia (R00782, EC 4.4.1.13). Catalysed by cysteine-S-conjugate beta-lyase: patB.
  L-Cystine <=> Thiocysteine. L-Cystine + H2O <=> Pyruvate + Ammonia + Thiocysteine (R02408, EC 4.4.1.13). Catalysed by cysteine-S-conjugate beta-lyase: patB.
  D-Alanine <=> D-Alanyl-D-alanine. ATP + 2 D-Alanine <=> ADP + Orthophosphate + D-Alanyl-D-alanine (R01150, EC 6.3.2.4). Catalysed by D-alanine-D-alanine ligase: ddl (NCTC10459_00782).
  D-Alanine <=> O-D-Alanyl-poly(ribitol phosphate). ATP + D-Alanine + Poly(ribitol phosphate) <=> AMP + Diphosphate + O-D-Alanyl-poly(ribitol phosphate) (R02718, EC 6.1.1.13). Catalysed by D-alanine--poly(phosphoribitol) ligase subunit 1: dltA (NCTC10459_01195); D-alanine--poly(phosphoribitol) ligase subunit 2: dltC (NCTC10459_01193).
  Pyruvate <=> Mercaptopyruvate. Mercaptopyruvate + Thioredoxin <=> Hydrogen sulfide + Pyruvate + Thioredoxin disulfide (R03105, EC 2.8.1.2). Catalysed by thiosulfate/3-mercaptopyruvate sulfurtransferase: cysA1 (NCTC10459_00533).
  L-Cysteine + [Enzyme]-cysteine <=> [Enzyme]-S-sulfanylcysteine. [Enzyme]-cysteine + L-Cysteine <=> [Enzyme]-S-sulfanylcysteine + L-Alanine (R07460, EC 2.8.1.7). Catalysed by cysteine desulfurase: iscS_2 (NCTC10459_00818), nifS (NCTC10459_01109).
  Phosphoenolpyruvate <=> Pyruvate. Nucleoside triphosphate + Pyruvate <=> NDP + Phosphoenolpyruvate (R02320, EC 2.7.1.40). Catalysed by pyruvate kinase: pyk_1, pyk_2, pyk_3.
  2-Oxoglutarate <=> Succinyl-CoA. 2-Oxoglutarate + CoA + NAD+ <=> Succinyl-CoA + CO2 + NADH + H+ (R08549, EC 1.2.1.105). Catalysed by dihydrolipoyl dehydrogenase: NCTC10459_01424.
  2-Hydroxy-6-oxoocta-2,4,7-trienoate <=> 3-Vinylcatechol. 3-Vinylcatechol + Oxygen <=> 2-Hydroxy-6-oxoocta-2,4,7-trienoate (R05404, EC 1.13.11.2). Catalysed by catechol 2,3-dioxygenase: catE.
  2-Methylpropanoyl-CoA <=> 2-Methylprop-2-enoyl-CoA. 2-Methylpropanoyl-CoA + Acceptor <=> 2-Methylprop-2-enoyl-CoA + Reduced acceptor (R02661, EC 1.3.8.1). Catalysed by butyryl-CoA dehydrogenase: caiA.
  (S)-3-Hydroxyisobutyrate <=> (S)-Methylmalonate semialdehyde. (S)-3-Hydroxyisobutyrate + NAD+ <=> (S)-Methylmalonate semialdehyde + NADH + H+ (R05066, EC 1.1.1.31). Catalysed by 3-hydroxyisobutyrate dehydrogenase: garR (NCTC10459_00324).
  2-Phenylacetamide <=> Phenylacetic acid. 2-Phenylacetamide + H2O <=> Phenylacetic acid + Ammonia (R02540, EC 3.5.1.4). Catalysed by amidase: gatA_2 (NCTC10459_00365).
  D-Ribulose 5-phosphate <=> D-Ribitol 5-phosphate. D-Ribitol 5-phosphate + NADP+ <=> D-Ribulose 5-phosphate + NADPH + H+ (R01525, EC 1.1.1.405). Catalysed by ribitol-5-phosphate 2-dehydrogenase (NADP+): NCTC10459_00071, NCTC10459_00103.
  GTP <=> Guanosine 3'-diphosphate 5'-triphosphate. ATP + GTP <=> AMP + Guanosine 3'-diphosphate 5'-triphosphate (R00429, EC 2.7.6.5). Catalysed by GTP diphosphokinase / guanosine-3',5'-bis(diphosphate) 3'-diphosphatase: relA_2 (NCTC10459_01184); GTP pyrophosphokinase: ywaC (NCTC10459_00133).
  Guanosine 3',5'-bis(diphosphate) <=> GDP. Guanosine 3',5'-bis(diphosphate) + H2O <=> GDP + Diphosphate (R00336, EC 3.1.7.2). Catalysed by GTP diphosphokinase / guanosine-3',5'-bis(diphosphate) 3'-diphosphatase: relA_2.
  GDP <=> GTP. GTP + Pyruvate <=> GDP + Phosphoenolpyruvate (R00430, EC 2.7.1.40). Catalysed by pyruvate kinase: pyk_1, pyk_2, pyk_3.
  Guanine <=> GMP. GMP + Diphosphate <=> Guanine + 5-Phospho-alpha-D-ribose 1-diphosphate (R01229, EC 2.4.2.22, 2.4.2.8). Catalysed by hypoxanthine phosphoribosyltransferase: hpt (NCTC10459_01664); xanthine phosphoribosyltransferase: xpt (NCTC10459_01518).
  Xanthine <=> Xanthosine 5'-phosphate. Xanthosine 5'-phosphate + Diphosphate <=> Xanthine + 5-Phospho-alpha-D-ribose 1-diphosphate (R02142, EC 2.4.2.22, 2.4.2.8). Catalysed by hypoxanthine phosphoribosyltransferase: hpt; xanthine phosphoribosyltransferase: xpt.
  Xanthosine <=> Xanthine. Xanthosine + Orthophosphate <=> Xanthine + alpha-D-Ribose 1-phosphate (R02297, EC 2.4.2.1). Catalysed by purine-nucleoside phosphorylase: punA; purine-nucleoside phosphorylase: deoD.
  dGTP <=> dGMP. dGTP + H2O <=> dGMP + Diphosphate (R01855, EC 3.6.1.-). Catalysed by XTP/dITP diphosphohydrolase: NCTC10459_00871.
  Deoxyguanosine <=> Guanine. Deoxyguanosine + Orthophosphate <=> Guanine + 2-Deoxy-D-ribose 1-phosphate (R01969, EC 2.4.2.1). Catalysed by purine-nucleoside phosphorylase: punA; purine-nucleoside phosphorylase: deoD.
  GTP <=> dGTP. GTP + Formate <=> dGTP + CO2 + H2O (R11633, EC 1.1.98.6). Catalysed by ribonucleoside-triphosphate reductase (formate): nrdD (NCTC10459_00134).
  Dihydrofolate <=> Folate. Dihydrofolate + NAD+ <=> Folate + NADH + H+ (R02235, EC 1.5.1.3). Catalysed by dihydrofolate reductase: dfrA.
  Folate <=> Tetrahydrofolate. Tetrahydrofolate + 2 NAD+ <=> Folate + 2 NADH + 2 H+ (R00937, EC 1.5.1.3). Catalysed by dihydrofolate reductase: dfrA.
  Folinic acid <=> 5,10-Methenyltetrahydrofolate. ATP + Folinic acid + H+ <=> ADP + Orthophosphate + 5,10-Methenyltetrahydrofolate (R02301, EC 6.3.3.2). Catalysed by 5-formyltetrahydrofolate cyclo-ligase: yqgN (NCTC10459_01525).
  Tetrahydrofolate <=> 10-Formyltetrahydrofolate. L-Methionyl-tRNA + 10-Formyltetrahydrofolate <=> Tetrahydrofolate + N-Formylmethionyl-tRNA (R03940, EC 2.1.2.9). Catalysed by methionyl-tRNA formyltransferase: fmt (NCTC10459_00901).
  Tetrahydrofolate <=> 5,10-Methenyltetrahydrofolate. 5'-Phosphoribosylglycinamide + 5,10-Methenyltetrahydrofolate + H2O <=> 5'-Phosphoribosyl-N-formylglycinamide + Tetrahydrofolate (R04326, EC 2.1.2.2). Catalysed by phosphoribosylglycinamide formyltransferase 1: purN.
  Folate <=> Tetrahydrofolate. Tetrahydrofolate + 2 NADP+ <=> Folate + 2 NADPH + 2 H+ (R00940, EC 1.5.1.3). Catalysed by dihydrofolate reductase: dfrA.
  Dihydrofolate <=> Folate. Dihydrofolate + NADP+ <=> Folate + NADPH + H+ (R02236, EC 1.5.1.3). Catalysed by dihydrofolate reductase: dfrA.
  L-Methionine <=> Methanethiol. O-Acetyl-L-homoserine + Methanethiol <=> L-Methionine + Acetate (R00651, EC 2.5.1.49). Catalysed by O-acetylhomoserine (thiol)-lyase: mdeA (NCTC10459_01763).
  Thiosulfate <=> Sulfite. Thiosulfate + Cyanide ion <=> Sulfite + Thiocyanate (R01931, EC 2.8.1.1). Catalysed by thiosulfate/3-mercaptopyruvate sulfurtransferase: cysA1.
  P1,P4-Bis(5'-adenosyl)tetraphosphate <=> ADP. P1,P4-Bis(5'-adenosyl)tetraphosphate + H2O <=> 2 ADP (R00125, EC 3.6.1.41). Catalysed by bis(5'-nucleosyl)-tetraphosphatase (symmetrical): yqfB (NCTC10459_00470).
  Adenosine <=> Adenine. Adenosine + Orthophosphate <=> Adenine + alpha-D-Ribose 1-phosphate (R01561, EC 2.4.2.1). Catalysed by purine-nucleoside phosphorylase: punA; purine-nucleoside phosphorylase: deoD; purine-nucleoside/S-methyl-5'-thioadenosine phosphorylase / adenosine deaminase: yfiH.
  AMP <=> Adenine. AMP + Diphosphate <=> Adenine + 5-Phospho-alpha-D-ribose 1-diphosphate (R00190, EC 2.4.2.7). Catalysed by adenine phosphoribosyltransferase: apt (NCTC10459_00885).
  dATP <=> dADP. dATP + Pyruvate <=> dADP + Phosphoenolpyruvate (R01138, EC 2.7.1.40). Catalysed by pyruvate kinase: pyk_1, pyk_2, pyk_3.
  dADP <=> dAMP. ATP + dAMP <=> ADP + dADP (R01547, EC 2.7.4.3). Catalysed by adenylate kinase: adk.
  Deoxyadenosine <=> Adenine. Deoxyadenosine + Orthophosphate <=> Adenine + 2-Deoxy-D-ribose 1-phosphate (R02557, EC 2.4.2.1). Catalysed by purine-nucleoside phosphorylase: punA; purine-nucleoside phosphorylase: deoD.
  ATP <=> dATP. ATP + Formate <=> dATP + CO2 + H2O (R11634, EC 1.1.98.6). Catalysed by ribonucleoside-triphosphate reductase (formate): nrdD.
  L-Methionine <=> L-Methionine S-oxide. L-Methionine + Thioredoxin disulfide + H2O <=> L-Methionine S-oxide + Thioredoxin (R02025, EC 1.8.4.14). Catalysed by L-methionine (R)-S-oxide reductase: msrC (NCTC10459_00953).
  1-(5'-Phosphoribosyl)-5-amino-4-imidazolecarboxamide <=> 5-Amino-4-imidazolecarboxyamide. 1-(5'-Phosphoribosyl)-5-amino-4-imidazolecarboxamide + Diphosphate <=> 5-Amino-4-imidazolecarboxyamide + 5-Phospho-alpha-D-ribose 1-diphosphate (R04378, EC 2.4.2.7). Catalysed by adenine phosphoribosyltransferase: apt.
  Hypoxanthine <=> Deoxyinosine. Deoxyinosine + Orthophosphate <=> Hypoxanthine + 2-Deoxy-D-ribose 1-phosphate (R02748, EC 2.4.2.1). Catalysed by purine-nucleoside phosphorylase: punA; purine-nucleoside phosphorylase: deoD.
  IMP <=> Hypoxanthine. IMP + Diphosphate <=> Hypoxanthine + 5-Phospho-alpha-D-ribose 1-diphosphate (R01132, EC 2.4.2.8). Catalysed by hypoxanthine phosphoribosyltransferase: hpt.
  Dimethylallyl diphosphate <=> tRNA containing 6-isopentenyladenosine. Dimethylallyl diphosphate + tRNA adenine <=> Diphosphate + tRNA containing 6-isopentenyladenosine (R01122, EC 2.5.1.75). Catalysed by tRNA dimethylallyltransferase: miaA (NCTC10459_00487).
  2-Oxobutanoate <=> Propanoyl-CoA. 2-Oxobutanoate + CoA <=> Propanoyl-CoA + Formate (R06987, EC 2.3.1.54). Catalysed by formate C-acetyltransferase: pflB.
  D-Fructose <=> D-Fructose 6-phosphate. ATP + D-Fructose <=> ADP + D-Fructose 6-phosphate (R00760, EC 2.7.1.4). Catalysed by fructokinase: ydjH (NCTC10459_00393).
  D-Fructose 1-phosphate <=> Glycerone phosphate. D-Fructose 1-phosphate <=> Glycerone phosphate + D-Glyceraldehyde (R02568, EC 4.1.2.13). Catalysed by fructose-bisphosphate aldolase, class II: fba.
  D-Fructose 1-phosphate <=> D-Fructose 1,6-bisphosphate. ATP + D-Fructose 1-phosphate <=> ADP + D-Fructose 1,6-bisphosphate (R13203, EC 2.7.1.56). Catalysed by 1-phosphofructokinase: lacC (NCTC10459_00036).
